m9-EX_glc__D_e:10.0-EX_thr__L_e:6.67Context_Model (extrevaro/e-merlin): Cofactor and Prosthetic Group Biosynthesis
Organism: Escherichia coli str. K-12 substr. MG1655
146 reactions and 138 genes.
The model file names no subsystems; reactions are grouped by the subsystem or pathway that their identifiers have in BiGG, VMH, KEGG or MetaCyc, so a group may be only a fragment of its pathway.

1. Acyl-carrier protein synthase (ACPS1), EC 2.7.8.7
   Apoprotein + CoA => Acyl carrier protein + H+ + Adenosine 3',5'-bisphosphate  (cytosol)
   Genes: acpS or acpT

2. 4-amino-4-deoxychorismate synthase (ADCS), EC 2.6.1.85
   Chorismate + L-Glutamine => 4-amino-4-deoxychorismate + L-Glutamate  (cytosol)
   Genes: pabB and pabA

3. 4-aminobenzoate synthase (ADCL), EC 4.1.3.38
   4-amino-4-deoxychorismate => 4-Aminobenzoate + H+ + Pyruvate  (cytosol)
   Genes: pabC

4. Dihydropteroate synthase (DHPS2), EC 2.5.1.15
   4-Aminobenzoate + 6-hydroxymethyl-dihydropterin pyrophosphate => Dihydropteroate + Diphosphate  (cytosol)
   Genes: folP

5. Dihydrofolate synthase (DHFS), EC 6.3.2.12, 6.3.2.17
   ATP C10H12N5O13P3 + Dihydropteroate + L-Glutamate => ADP C10H12N5O10P2 + 7,8-Dihydrofolate + H+ + Phosphate  (cytosol)
   Genes: folC

6. Dihydrofolate reductase (DHFR), EC 1.5.1.3
   7,8-Dihydrofolate + H+ + NADPH <=> NADP+ + 5,6,7,8-Tetrahydrofolate  (cytosol)
   Genes: folA or folM

7. 1-deoxy-D-xylulose 5-phosphate synthase (DXPS), EC 2.2.1.7
   Glyceraldehyde 3-phosphate + H+ + Pyruvate => CO2 + 1-deoxy-D-xylulose 5-phosphate  (cytosol)
   Genes: dxs

8. 1-deoxy-D-xylulose reductoisomerase (DXPRIi), EC 1.1.1.267
   1-deoxy-D-xylulose 5-phosphate + H+ + NADPH => 2-C-methyl-D-erythritol 4-phosphate + NADP+  (cytosol)
   Genes: dxr

9. 2-C-methyl-D-erythritol 4-phosphate cytidylyltransferase (MEPCT), EC 2.7.7.60
   2-C-methyl-D-erythritol 4-phosphate + CTP C9H12N3O14P3 + H+ => 4-(cytidine 5'-diphospho)-2-C-methyl-D-erythritol + Diphosphate  (cytosol)
   Genes: ispD

10. 4-(cytidine 5'-diphospho)-2-C-methyl-D-erythritol kinase (CDPMEK), EC 2.7.1.148
   4-(cytidine 5'-diphospho)-2-C-methyl-D-erythritol + ATP C10H12N5O13P3 => 2-phospho-4-(cytidine 5'-diphospho)-2-C-methyl-D-erythritol + ADP C10H12N5O10P2 + H+  (cytosol)
   Genes: ispE

11. 2-C-methyl-D-erythritol 2,4-cyclodiphosphate synthase (MECDPS), EC 4.6.1.12
   2-phospho-4-(cytidine 5'-diphospho)-2-C-methyl-D-erythritol => 2-C-methyl-D-erythritol 2,4-cyclodiphosphate + CMP C9H12N3O8P  (cytosol)
   Genes: ispF

12. 2C-methyl-D-erythritol 2,4 cyclodiphosphate dehydratase (MECDPDH5)
   2-C-methyl-D-erythritol 2,4-cyclodiphosphate + 2 Flavodoxin reduced + H+ => 2 Flavodoxin semi oxidized + 1-hydroxy-2-methyl-2-(E)-butenyl 4-diphosphate + H2O  (cytosol)
   Genes: (fldA and ispG) or (ispG and fldB)

13. 1-hydroxy-2-methyl-2-(E)-butenyl 4-diphosphate reductase (dmpp) (DMPPS), EC 1.17.1.2
   1-hydroxy-2-methyl-2-(E)-butenyl 4-diphosphate + H+ + NADH => Dimethylallyl diphosphate + H2O + NAD+  (cytosol)
   Genes: ispH

14. Dimethylallyltranstransferase (DMATT), EC 2.5.1.1
   Dimethylallyl diphosphate + Isopentenyl diphosphate => Geranyl diphosphate + Diphosphate  (cytosol)
   Genes: ispA

15. Geranyltranstransferase (GRTT), EC 2.5.1.10
   Geranyl diphosphate + Isopentenyl diphosphate => Farnesyl diphosphate + Diphosphate  (cytosol)
   Genes: ispA

16. Octaprenyl pyrophosphate synthase (OCTDPS), EC 2.5.1.90
   Farnesyl diphosphate + 5 Isopentenyl diphosphate => All-trans-Octaprenyl diphosphate + 5 Diphosphate  (cytosol)
   Genes: ispB

17. Hydroxybenzoate octaprenyltransferase (HBZOPT), EC 2.5.1.39
   4-Hydroxybenzoate + All-trans-Octaprenyl diphosphate => 3-Octaprenyl-4-hydroxybenzoate + Diphosphate  (cytosol)
   Genes: ubiA

18. Octaprenyl-hydroxybenzoate decarboxylase (OPHBDC), EC 4.1.1.98
   3-Octaprenyl-4-hydroxybenzoate + H+ => 2-Octaprenylphenol + CO2  (cytosol)
   Genes: ubiX and ubiD

19. 2-Octaprenylphenol hydroxylase (OPHHX)
   2-Octaprenylphenol + 0.5 O2 => 2-Octaprenyl-6-hydroxyphenol  (cytosol)
   Genes: ubiB

20. Undecaprenyl diphosphate synthase (UDCPDPS), EC 2.5.1, 2.5.1.31, 2.5.1.
   Farnesyl diphosphate + 8 Isopentenyl diphosphate => 8 Diphosphate + Undecaprenyl diphosphate  (cytosol)
   Genes: ispU

21. Isopentenyl-diphosphate D-isomerase (IPDDI), EC 5.3.3.2
   Isopentenyl diphosphate <=> Dimethylallyl diphosphate  (cytosol)
   Genes: idi

22. 1-hydroxy-2-methyl-2-(E)-butenyl 4-diphosphate reductase (ipdp) (IPDPS), EC 1.17.1.2
   1-hydroxy-2-methyl-2-(E)-butenyl 4-diphosphate + H+ + NADH => H2O + Isopentenyl diphosphate + NAD+  (cytosol)
   Genes: ispH

23. Pyridoxine 5'-phosphate synthase (PDX5PS)
   1-deoxy-D-xylulose 5-phosphate + NAD+ + O-Phospho-4-hydroxy-L-threonine => CO2 + 2 H2O + H+ + NADH + Pyridoxine 5'-phosphate + Phosphate  (cytosol)
   Genes: pdxA and pdxJ

24. Pyridoxine 5'-phosphate oxidase (anaerboic (PDX5PO2)
   NAD+ + Pyridoxine 5'-phosphate => H+ + NADH + Pyridoxal 5'-phosphate  (cytosol)

25. Pyridoxal 5-phosphate phosphatase (PYDXPP), EC 3.1.3.74
   H2O + Pyridoxal 5'-phosphate => Phosphate + Pyridoxal  (cytosol)
   Genes: cof or ybhA or yigL

26. Pyridoxal kinase (PYDXK), EC 2.7.1.35
   ATP C10H12N5O13P3 + Pyridoxal => ADP C10H12N5O10P2 + H+ + Pyridoxal 5'-phosphate  (cytosol)
   Genes: pdxY or pdxK

27. Thiazole phosphate synthesis (THZPSN3)
   ATP C10H12N5O13P3 + Dehydroglycine + 1-deoxy-D-xylulose 5-phosphate + H+ + IscS with bound sulfur + NADPH => 4-Methyl-5-(2-phosphoethyl)-thiazole + AMP C10H12N5O7P + CO2 + 2 H2O + IscS sulfur acceptor protein + NADP+ + Diphosphate  (cytosol)
   Genes: thiI and iscS and thiH and thiF and thiS

28. Thiamine-phosphate diphosphorylase (TMPPP), EC 2.5.1.3
   2-Methyl-4-amino-5-hydroxymethylpyrimidine diphosphate + 4-Methyl-5-(2-phosphoethyl)-thiazole + H+ => Diphosphate + Thiamin monophosphate  (cytosol)
   Genes: thiE

29. Thiamine-phosphate kinase (TMPK), EC 2.7.4.16
   ATP C10H12N5O13P3 + Thiamin monophosphate => ADP C10H12N5O10P2 + Thiamine diphosphate  (cytosol)
   Genes: thiL

30. ISC Cysteine desulfuration (ICYSDS)
   L-Cysteine + IscS sulfur acceptor protein => L-Alanine + IscS with bound sulfur  (cytosol)
   Genes: iscS

31. 8-amino-7-oxononanoate synthase (AOXSr2), EC 2.3.1.47
   L-Alanine + Pimeloyl-[acyl-carrier protein] => 8-Amino-7-oxononanoate + Acyl carrier protein + CO2  (cytosol)
   Genes: bioF

32. Adenosylmethionine-8-amino-7-oxononanoate transaminase (AMAOTr), EC 2.6.1.62
   8-Amino-7-oxononanoate + S-Adenosyl-L-methionine <=> S-Adenosyl-4-methylthio-2-oxobutanoate + 7,8-Diaminononanoate  (cytosol)
   Genes: bioA

33. Dethiobiotin synthase (DBTS), EC 6.3.3.3
   ATP C10H12N5O13P3 + CO2 + 7,8-Diaminononanoate => ADP C10H12N5O10P2 + Dethiobiotin + 3 H+ + Phosphate  (cytosol)
   Genes: bioD

34. Biotin synthase (BTS5)
   [2Fe-2S] iron-sulfur cluster + S-Adenosyl-L-methionine + Dethiobiotin => [2Fe-1S] desulfurated iron-sulfur cluster + Biotin + 5'-Deoxyadenosine + H+ + L-Methionine  (cytosol)
   Genes: bioB

35. SUF [2Fe-2S] regeneration (S2FE2SR)
   [2Fe-1S] desulfurated iron-sulfur cluster + ATP C10H12N5O13P3 + H2O + SufBCD scaffold complex + SufSE with bound sulfur => ADP C10H12N5O10P2 + 5 H+ + Phosphate + SufBCD with bound [2Fe-2S] cluster + SufSE sulfur acceptor complex  (cytosol)
   Genes: sufE and sufS and sufD and sufC and sufB

36. SUF [2Fe-2S] Synthesis II (S2FE2SS2)
   ATP C10H12N5O13P3 + FADH2 + 2 Fe2+ + H2O + SufBCD with bound [2Fe-2S] cluster + 2 SufSE with bound sulfur => ADP C10H12N5O10P2 + FAD + 7 H+ + Phosphate + SufBCD with two bound [2Fe-2S] clusters + 2 SufSE sulfur acceptor complex  (cytosol)
   Genes: sufE and sufS and sufD and sufC and sufB and cyaY

37. SUF [4Fe-4S] Reduction (S4FE4SR)
   FADH2 + 2 H+ + SufBCD with two bound [2Fe-2S] clusters => FAD + SufBCD with bound [4Fe-4S] cluster  (cytosol)
   Genes: sufD and sufC and sufB

38. SUF [4Fe-4S] Transfer (S4FE4ST)
   4 H+ + SufBCD with bound [4Fe-4S] cluster => [4Fe-4S] iron-sulfur cluster + SufBCD scaffold complex  (cytosol)
   Genes: sufD and sufC and sufB and sufA

39. Iron-sulfur cluster damage (peroxide, spontaneous) (FESD1s)
   2 [4Fe-4S] iron-sulfur cluster + Hydrogen peroxide + 2 H+ => 2 [3Fe-4S] damaged iron-sulfur cluster + 2 Iron (Fe3+) + 2 H2O  (cytosol)
   Genes: none (spontaneous)

40. Iron-sulfur cluster repair (FESR)
   [3Fe-4S] damaged iron-sulfur cluster + Fe2+ => [4Fe-4S] iron-sulfur cluster  (cytosol)
   Genes: ytfE

41. SUF [2Fe-2S] Synthesis (S2FE2SS)
   ATP C10H12N5O13P3 + FADH2 + 2 Fe2+ + H2O + SufBCD scaffold complex + 2 SufSE with bound sulfur => ADP C10H12N5O10P2 + FAD + 7 H+ + Phosphate + SufBCD with bound [2Fe-2S] cluster + 2 SufSE sulfur acceptor complex  (cytosol)
   Genes: sufE and sufS and sufD and sufC and sufB and cyaY

42. SUF [2Fe-2S] Transfer (S2FE2ST)
   4 H+ + SufBCD with bound [2Fe-2S] cluster => [2Fe-2S] iron-sulfur cluster + SufBCD scaffold complex  (cytosol)
   Genes: sufD and sufC and sufB and sufA

43. SUF Cysteine desulfuration (SCYSDS)
   L-Cysteine + SufSE sulfur acceptor complex => L-Alanine + SufSE with bound sulfur  (cytosol)
   Genes: sufE and sufS

44. 5'-deoxyadenosine nuclosidase (5DOAN)
   5'-Deoxyadenosine + H2O => 5'-deoxyribose + Adenine  (cytosol)
   Genes: mtn

45. MoaD sulfuration (nadh, assumed) (MOADSUx)
   IscS with bound sulfur + MoaD Protein with bound AMP + NADH => AMP C10H12N5O7P + IscS sulfur acceptor protein + MoaD Protein with thiocarboxylate + NAD+  (cytosol)
   Genes: moaD and iscS

46. Molybdopterin synthase (MPTS)
   Cyclic pyranopterin monophosphate + Copper + 2 MoaD Protein with thiocarboxylate => 5 H+ + 2 MoaD Protein with carboxylate + Molybdopterin  (cytosol)
   Genes: moaD and moaE

47. Molybdopterin synthase sulfurylase (MPTSS)
   ATP C10H12N5O13P3 + H+ + MoaD Protein with carboxylate => MoaD Protein with bound AMP + Diphosphate  (cytosol)
   Genes: moeB

48. Molybdopterin adenylyltransferase (MPTAT), EC 2.7.7.75
   ATP C10H12N5O13P3 + H+ + Molybdopterin => Adenylated molybdopterin + Diphosphate  (cytosol)
   Genes: mog

49. Bis-molybdenum cofactor synthase (BMOCOS)
   Molybdenum cofactor + Adenylated molybdopterin => AMP C10H12N5O7P + Bis-molybdenum cofactor + Copper  (cytosol)
   Genes: moeA

50. Bis-molybdopterin guanine dinucleotide synthase (single GDP) (BMOGDS1)
   Bis-molybdenum cofactor + GTP C10H12N5O14P3 + H+ => Bis-molybdopterin mono-guanine dinucleotide + Diphosphate  (cytosol)
   Genes: mobA or (mobB and mobA)

51. Bis-molybdopterin guanine dinucleotide synthase (BMOGDS2)
   Bis-molybdopterin mono-guanine dinucleotide + GTP C10H12N5O14P3 + H+ => Bis-molybdopterin guanine dinucleotide + Diphosphate  (cytosol)
   Genes: mobA or (mobB and mobA)

52. Molybdenum cofactor synthase (MOCOS)
   2 H+ + Molybdate + Adenylated molybdopterin => AMP C10H12N5O7P + Copper + H2O + Molybdenum cofactor  (cytosol)
   Genes: moeA

53. Molybdopterin cytidine dinucleotide synthase (MOCDS)
   CTP C9H12N3O14P3 + H+ + Molybdenum cofactor => Molybdopterin cytosine dinucleotide + Diphosphate  (cytosol)
   Genes: mocA

54. Molybdopterin guanine dinucleotide synthase (MOGDS)
   GTP C10H12N5O14P3 + H+ + Molybdenum cofactor => Molybdopterin guanine dinucleotide + Diphosphate  (cytosol)
   Genes: mobA or (mobB and mobA)

55. Glutamyl-tRNA synthetase (GLUTRS), EC 6.1.1, 6.1.1.17, 6.1.1.24
   ATP C10H12N5O13P3 + L-Glutamate + TRNA (Glu) => AMP C10H12N5O7P + L-Glutamyl-tRNA(Glu) + Diphosphate  (cytosol)
   Genes: gltX

56. Glutamyl-tRNA reductase (GLUTRR), EC 1.2.1.70
   L-Glutamyl-tRNA(Glu) + H+ + NADPH => L-Glutamate 1-semialdehyde + NADP+ + TRNA (Glu)  (cytosol)
   Genes: hemA

57. Glutamate-1-semialdehyde aminotransferase (G1SAT), EC 5.4.3.8
   L-Glutamate 1-semialdehyde <=> 5-Amino-4-oxopentanoate  (cytosol)
   Genes: hemL

58. Porphobilinogen synthase (PPBNGS), EC 4.2.1.24
   2 5-Amino-4-oxopentanoate => 2 H2O + H+ + Porphobilinogen  (cytosol)
   Genes: hemB

59. Hydroxymethylbilane synthase (HMBS), EC 2.5.1.61, 4.3.1.8
   H2O + 4 Porphobilinogen => Hydroxymethylbilane + 4 Ammonium  (cytosol)
   Genes: hemC

60. Uroporphyrinogen-III synthase (UPP3S), EC 4.2.1.75
   Hydroxymethylbilane => H2O + Uroporphyrinogen III  (cytosol)
   Genes: hemD

61. Uroporphyrinogen methyltransferase (UPP3MT), EC 2.1.1.107
   2 S-Adenosyl-L-methionine + Uroporphyrinogen III => 2 S-Adenosyl-L-homocysteine + Dihydrosirohydrochlorin + H+  (cytosol)
   Genes: cysG or hemX

62. Sirohydrochlorin dehydrogenase (NAD) (SHCHD2), EC 1.3.1.76
   Dihydrosirohydrochlorin + NAD+ => H+ + NADH + Sirohydrochlorin  (cytosol)
   Genes: cysG

63. Sirohydrochlorin ferrochelatase (SHCHF), EC 4.99.1.4
   Fe2+ + Sirohydrochlorin => 3 H+ + Siroheme C42H36FeN4O16  (cytosol)
   Genes: cysG

64. Uroporphyrinogen decarboxylase (uroporphyrinogen III) (UPPDC1), EC 4.1.1.37
   4 H+ + Uroporphyrinogen III => 4 CO2 + Coproporphyrinogen III  (cytosol)
   Genes: hemE

65. Coproporphyrinogen oxidase (O2 required) (CPPPGO), EC 1.3.3.3
   Coproporphyrinogen III + 2 H+ + O2 => 2 CO2 + 2 H2O + Protoporphyrinogen IX  (cytosol)
   Genes: hemF

66. Protoporphyrinogen oxidase (aerobic) (PPPGO), EC 1.3.3.4
   1.5 O2 + Protoporphyrinogen IX => 3 H2O + Protoporphyrin  (cytosol)
   Genes: hemG

67. Ferrochelatase (FCLT), EC 4.99.1.1
   Fe2+ + Protoporphyrin => 2 H+ + Protoheme C34H30FeN4O4  (cytosol)
   Genes: hemH

68. Oxygen Independent coproporphyrinogen-III oxidase (CPPPGO2), EC 1.3.98.3, 1.3.99.22
   2 S-Adenosyl-L-methionine + Coproporphyrinogen III => 2 CO2 + 2 5'-Deoxyadenosine + 2 L-Methionine + Protoporphyrinogen IX  (cytosol)
   Genes: hemN

69. O-Phospho-4-hydroxy-L-threonine:2-oxoglutarate aminotransferase (OHPBAT), EC 2.6.1.52
   L-Glutamate + 2-Oxo-3-hydroxy-4-phosphobutanoate <=> 2-Oxoglutarate + O-Phospho-4-hydroxy-L-threonine  (cytosol)
   Genes: serC

70. 2-succinyl-5-enolpyruvyl-6-hydroxy-3-cyclohexene-1-carboxylate synthase (SEPHCHCS), EC 2.2.1.9
   2-Oxoglutarate + H+ + Isochorismate => 2-succinyl-5-enolpyruvyl-6-hydroxy-3-cyclohexene-1-carboxylate + CO2  (cytosol)
   Genes: menD

71. 2-succinyl-6-hydroxy-2,4-cyclohexadiene 1-carboxylate synthase (SHCHCS3), EC 4.2.99.20
   2-succinyl-5-enolpyruvyl-6-hydroxy-3-cyclohexene-1-carboxylate => 2-Succinyl-6-hydroxy-2,4-cyclohexadiene-1-carboxylate + Pyruvate  (cytosol)
   Genes: menH

72. S-adenosylmethione:2-demthylmenaquinole methyltransferase (menaquinone 8) (AMMQLT8), EC 2.1.1.163
   2-Demethylmenaquinol 8 + S-Adenosyl-L-methionine => S-Adenosyl-L-homocysteine + H+ + Menaquinol 8  (cytosol)
   Genes: ubiE

73. 4-amino-2-methyl-5-phosphomethylpyrimidine synthetase (AMPMS2)
   5-amino-1-(5-phospho-D-ribosyl)imidazole + H2O + NAD+ => 4-Amino-2-methyl-5-phosphomethylpyrimidine + 2 Formate + 3 H+ + NADH  (cytosol)
   Genes: thiC

74. Phosphomethylpyrimidine kinase (PMPK), EC 2.7.4.7
   4-Amino-2-methyl-5-phosphomethylpyrimidine + ATP C10H12N5O13P3 => 2-Methyl-4-amino-5-hydroxymethylpyrimidine diphosphate + ADP C10H12N5O10P2  (cytosol)
   Genes: thiD

75. 2-Methyl-4-amino-5-hydroxymethylpyrimidine diphosphatase (2MAHMP)
   2-Methyl-4-amino-5-hydroxymethylpyrimidine diphosphate + H2O => 4-Amino-2-methyl-5-phosphomethylpyrimidine + H+ + Phosphate  (cytosol)
   Genes: cof or nudJ

76. Aspartate 1-decarboxylase (ASP1DC), EC 4.1.1.11, 4.1.1.15
   L-Aspartate + H+ => Beta-Alanine + CO2  (cytosol)
   Genes: panD

77. Pantothenate synthase (PANTS), EC 6.3.2.1
   Beta-Alanine + ATP C10H12N5O13P3 + (R)-Pantoate => AMP C10H12N5O7P + H+ + (R)-Pantothenate + Diphosphate  (cytosol)
   Genes: panC

78. Pantothenate kinase (PNTK), EC 2.7.1.33
   ATP C10H12N5O13P3 + (R)-Pantothenate => D-4'-Phosphopantothenate + ADP C10H12N5O10P2 + H+  (cytosol)
   Genes: coaA

79. Phosphopantothenate-cysteine ligase (PPNCL2), EC 6.3.2.5
   D-4'-Phosphopantothenate + CTP C9H12N3O14P3 + L-Cysteine => N-((R)-4-Phosphopantothenoyl)-L-cysteine + CMP C9H12N3O8P + H+ + Diphosphate  (cytosol)
   Genes: dfp

80. Phosphopantothenoylcysteine decarboxylase (PPCDC), EC 4.1.1.36
   N-((R)-4-Phosphopantothenoyl)-L-cysteine + H+ => CO2 + Pantetheine 4'-phosphate  (cytosol)
   Genes: dfp

81. Pantetheine-phosphate adenylyltransferase (PTPATi), EC 2.7.7.3
   ATP C10H12N5O13P3 + H+ + Pantetheine 4'-phosphate => Dephospho-CoA + Diphosphate  (cytosol)
   Genes: coaD

82. Dephospho-CoA kinase (DPCOAK), EC 2.7.1.24
   ATP C10H12N5O13P3 + Dephospho-CoA => ADP C10H12N5O10P2 + CoA + H+  (cytosol)
   Genes: coaE

83. Triphosphoribosyl-dephospho-CoA synthase (TPRDCOAS), EC 2.4.2.52
   ATP C10H12N5O13P3 + Dephospho-CoA => 2'-(5''-triphosphoribosyl)-3'-dephospho-CoA + Adenine  (cytosol)
   Genes: citG

84. L-aspartate oxidase (ASPO3)
   L-Aspartate + Ubiquinone-8 => H+ + Iminoaspartate + Ubiquinol-8  (cytosol)
   Genes: nadB

85. Quinolinate synthase (QULNS), EC 2.5.1.72
   Dihydroxyacetone phosphate + Iminoaspartate => 2 H2O + Phosphate + Quinolinate  (cytosol)
   Genes: nadA

86. Nicotinate-nucleotide diphosphorylase (carboxylating) (NNDPR), EC 2.4.2.19
   2 H+ + 5-Phospho-alpha-D-ribose 1-diphosphate + Quinolinate => CO2 + Nicotinate D-ribonucleotide + Diphosphate  (cytosol)
   Genes: nadC

87. L-aspartate oxidase (ASPO4)
   L-Aspartate + Menaquinone 8 => H+ + Iminoaspartate + Menaquinol 8  (cytosol)
   Genes: nadB

88. L-aspartate oxidase (ASPO5), EC 1.5.99
   L-Aspartate + Fumarate => H+ + Iminoaspartate + Succinate  (cytosol)
   Genes: nadB

89. L-aspartate oxidase (ASPO6), EC 1.4.3.16
   L-Aspartate + O2 => Hydrogen peroxide + H+ + Iminoaspartate  (cytosol)
   Genes: nadB

90. Biotin sulfoxide reductase (BSORx)
   D-biotin d-sulfoxide + H+ + NADH => Biotin + H2O + NAD+  (cytosol)
   Genes: bisC

91. Biotin sulfoxide reductase (BSORy), EC 1.-.-.-
   D-biotin d-sulfoxide + H+ + NADPH => Biotin + H2O + NADP+  (cytosol)
   Genes: bisC

92. Tungsten bispterin guanine dinucleotide synthase (single GDP) (BWCOGDS1)
   Tungsten bispterin cofactor + GTP C10H12N5O14P3 + H+ => Tungsten bispterin cofactor mono-guanine dinucleotide + Diphosphate  (cytosol)
   Genes: mobA or (mobB and mobA)

93. Tungsten bispterin guanine dinucleotide synthase (BWCOGDS2)
   Tungsten bispterin cofactor mono-guanine dinucleotide + GTP C10H12N5O14P3 + H+ => Tungsten bispterin cofactor guanine dinucleotide + Diphosphate  (cytosol)
   Genes: mobA or (mobB and mobA)

94. Chorismate pyruvate lyase (CHRPL), EC 4.1.3.40
   Chorismate => 4-Hydroxybenzoate + Pyruvate  (cytosol)
   Genes: ubiC

95. Cyclic pyranopterin monophosphate synthase (CPMPS), EC 4.1.99.18
   GTP C10H12N5O14P3 + H2O => Cyclic pyranopterin monophosphate + Diphosphate  (cytosol)
   Genes: moaA and moaC

96. 3,4-Dihydroxy-2-butanone-4-phosphate synthase (DB4PS), EC 4.1.99.12
   D-Ribulose 5-phosphate => 3,4-dihydroxy-2-butanone 4-phosphate + Formate + H+  (cytosol)
   Genes: ribB

97. Riboflavin synthase (RBFSa), EC 2.5.1.78, 2.5.1.9
   4-(1-D-Ribitylamino)-5-aminouracil + 3,4-dihydroxy-2-butanone 4-phosphate => 6,7-Dimethyl-8-(1-D-ribityl)lumazine + 2 H2O + Phosphate  (cytosol)
   Genes: ribC

98. Riboflavin synthase (RBFSb), EC 2.5.1.9
   2 6,7-Dimethyl-8-(1-D-ribityl)lumazine => 4-(1-D-Ribitylamino)-5-aminouracil + Riboflavin C17H20N4O6  (cytosol)
   Genes: ribE

99. Riboflavin kinase (RBFK), EC 2.7.1.26
   ATP C10H12N5O13P3 + Riboflavin C17H20N4O6 => ADP C10H12N5O10P2 + FMN C17H19N4O9P + H+  (cytosol)
   Genes: ribF

100. FMN adenylyltransferase (FMNAT), EC 2.7.7.2
   ATP C10H12N5O13P3 + FMN C17H19N4O9P + H+ => FAD + Diphosphate  (cytosol)
   Genes: ribF

101. FMN reductase (FMNRx), EC 1.5.1.-, 1.5.1.36, 1.5.1.39
   FMN C17H19N4O9P + H+ + NADH => Reduced FMN + NAD+  (cytosol)
   Genes: ssuE or fre

102. FMN reductase (FMNRx2), EC 1.5.1.-, 1.5.1.38, 1.5.1.39
   FMN C17H19N4O9P + H+ + NADPH => Reduced FMN + NADP+  (cytosol)
   Genes: ssuE or fre or (cysI and cysJ)

103. Dihydromonapterin reductase (DHMPTR)
   Dihydromonapterin + H+ + NADPH => NADP+ + Tetrahydromonapterin  (cytosol)
   Genes: folM

104. 1-Deoxy-D-xylulose kinase (DXYLK), EC 2.7.1
   ATP C10H12N5O13P3 + 1-deoxy-D-xylulose => ADP C10H12N5O10P2 + 1-deoxy-D-xylulose 5-phosphate + H+  (cytosol)
   Genes: xylB

105. Erythrose 4-phosphate dehydrogenase (E4PD), EC 1.2.1.72
   D-Erythrose 4-phosphate + H2O + NAD+ <=> 4-Phospho-D-erythronate + 2 H+ + NADH  (cytosol)
   Genes: gapA or epd

106. Erythronate 4-phosphate (4per) dehydrogenase (PERD), EC 1.1.1.290
   4-Phospho-D-erythronate + NAD+ <=> H+ + NADH + 2-Oxo-3-hydroxy-4-phosphobutanoate  (cytosol)
   Genes: pdxB

107. FAD reductase (FADRx), EC 1.5.1.36, 1.5.1.37, 1.5.1.45
   FAD + H+ + NADH => FADH2 + NAD+  (cytosol)
   Genes: fre

108. Formaldehyde dehydrogenase (FALDH2), EC 1.1.1, 1.1.1.284
   Hydroxymethylglutathione + NAD+ <=> S-Formylglutathione + H+ + NADH  (cytosol)
   Genes: frmA

109. S-Formylglutathione hydralase (SFGTHi), EC 3.1.2.12
   S-Formylglutathione + H2O => Formate + Reduced glutathione + H+  (cytosol)
   Genes: frmB or yeiG

110. Glutathione oxidoreductase (GTHOr), EC 1.8.1.7
   Oxidized glutathione + H+ + NADPH <=> 2 Reduced glutathione + NADP+  (cytosol)
   Genes: gor

111. Hydroxymethylpyrimidine kinase (ATP) (HMPK1), EC 2.7.1.49
   4-Amino-5-hydroxymethyl-2-methylpyrimidine + ATP C10H12N5O13P3 => 4-Amino-2-methyl-5-phosphomethylpyrimidine + ADP C10H12N5O10P2 + H+  (cytosol)
   Genes: thiD or pdxK

112. GTP cyclohydrolase I (GTPCI), EC 3.5.4.16
   GTP C10H12N5O14P3 + H2O => 2-Amino-4-hydroxy-6-(erythro-1,2,3-trihydroxypropyl)dihydropteridine triphosphate + Formate + H+  (cytosol)
   Genes: folE

113. Dihydroneopterin triphosphate pyrophosphatase (DNTPPA), EC 3.6.1.67
   2-Amino-4-hydroxy-6-(erythro-1,2,3-trihydroxypropyl)dihydropteridine triphosphate + H2O => Dihydroneopterin monophosphate + H+ + Diphosphate  (cytosol)
   Genes: mutT or nudB

114. Dihydroneopterin monophosphate dephosphorylase (DNMPPA), EC 3.6.1, 3.6.1.-
   Dihydroneopterin monophosphate + H2O => Dihydroneopterin + Phosphate  (cytosol)

115. Dihydroneopterin aldolase reversible (DHNPA2r), EC 4.1.2.25
   Dihydroneopterin <=> 6-hydroxymethyl dihydropterin + Glycolaldehyde  (cytosol)
   Genes: folB

116. 6-hydroxymethyl-dihydropterin pyrophosphokinase (HPPK2), EC 2.7.6.3
   6-hydroxymethyl dihydropterin + ATP C10H12N5O13P3 => 6-hydroxymethyl-dihydropterin pyrophosphate + AMP C10H12N5O7P + H+  (cytosol)
   Genes: folK

117. GTP cyclohydrolase II (25drapp) (GTPCII2), EC 3.5.4.25
   GTP C10H12N5O14P3 + 3 H2O => 2,5-Diamino-6-(ribosylamino)-4-(3H)-pyrimidinone 5'-phosphate + Formate + 2 H+ + Diphosphate  (cytosol)
   Genes: ribA

118. Diaminohydroxyphosphoribosylaminopryrimidine deaminase (25drapp) (DHPPDA2), EC 3.5.4.26
   2,5-Diamino-6-(ribosylamino)-4-(3H)-pyrimidinone 5'-phosphate + H2O + H+ => 5-Amino-6-(5'-phosphoribosylamino)uracil + Ammonium  (cytosol)
   Genes: ribD

119. 5-amino-6-(5-phosphoribosylamino)uracil reductase (APRAUR), EC 1.1.1.193
   5-Amino-6-(5'-phosphoribosylamino)uracil + H+ + NADPH => 5-Amino-6-(5'-phosphoribitylamino)uracil + NADP+  (cytosol)
   Genes: ribD

120. Pyrimidine phosphatase (PMDPHT), EC 3.1.3.-, 3.1.3.104
   5-Amino-6-(5'-phosphoribitylamino)uracil + H2O => 4-(1-D-Ribitylamino)-5-aminouracil + Phosphate  (cytosol)

121. Isochorismate synthase (ICHORS_copy1), EC 5.4.4.2
   Chorismate <=> Isochorismate  (cytosol)
   Genes: menF

122. Lipoate-ATP adenylate transferase (LIPATPT), EC 2.7.7.63, 6.3.1.20
   ATP C10H12N5O13P3 + Lipoate => Lipoyl-AMP + Diphosphate  (cytosol)
   Genes: lplA

123. Lipoyl-adenylate protein ligase (LIPAMPL)
   Lipoyl-AMP => AMP C10H12N5O7P + Lipoate (protein bound)  (cytosol)
   Genes: lplA

124. Malonyl-CoA methyltransferase (MALCOAMT)
   S-Adenosyl-L-methionine + Malonyl CoA C24H33N7O19P3S => S-Adenosyl-L-homocysteine + Malonyl-CoA methyl ester  (cytosol)
   Genes: bioC

125. 3-Oxo-glutaryl-[ACP] methyl ester synthase (OGMEACPS)
   H+ + Malonyl-[acyl-carrier protein] + Malonyl-CoA methyl ester => CO2 + CoA + 3-Oxo-glutaryl-[acyl-carrier protein] methyl ester  (cytosol)
   Genes: fabH

126. 3-Oxo-glutaryl-[ACP] methyl ester reductase (OGMEACPR)
   H+ + NADPH + 3-Oxo-glutaryl-[acyl-carrier protein] methyl ester => 3-Hydroxyglutaryl-[acyl-carrier protein] methyl ester + NADP+  (cytosol)
   Genes: fabG

127. 3-Oxo-glutaryl-[ACP] methyl ester dehydratase (OGMEACPD), EC 4.2.1.59
   3-Hydroxyglutaryl-[acyl-carrier protein] methyl ester => Enoylglutaryl-[acyl-carrier protein] methyl ester + H2O  (cytosol)
   Genes: fabZ

128. Enoylglutaryl-[ACP] methyl ester reductase (EGMEACPR), EC 1.3.1.10
   Enoylglutaryl-[acyl-carrier protein] methyl ester + H+ + NADPH => Glutaryl-[acyl-carrier protein] methyl ester + NADP+  (cytosol)
   Genes: fabI

129. 3-Oxo-pimeloyl-[ACP] methyl ester synthase (OPMEACPS)
   Glutaryl-[acyl-carrier protein] methyl ester + H+ + Malonyl-[acyl-carrier protein] => Acyl carrier protein + CO2 + 3-Oxo-pimeloyl-[acyl-carrier protein] methyl ester  (cytosol)
   Genes: fabB

130. 3-Oxo-pimeloyl-[ACP] methyl ester reductase (OPMEACPR)
   H+ + NADPH + 3-Oxo-pimeloyl-[acyl-carrier protein] methyl ester => 3-Hydroxypimeloyl-[acyl-carrier protein] methyl ester + NADP+  (cytosol)
   Genes: fabG

131. 3-Oxo-pimeloyl-[ACP] methyl ester dehydratase (OPMEACPD), EC 4.2.1.59
   3-Hydroxypimeloyl-[acyl-carrier protein] methyl ester => Enoylpimeloyl-[acyl-carrier protein] methyl ester + H2O  (cytosol)
   Genes: fabZ

132. Enoylpimeloyl-[ACP] methyl ester reductase (EPMEACPR), EC 1.3.1.10
   Enoylpimeloyl-[acyl-carrier protein] methyl ester + H+ + NADPH => NADP+ + Pimeloyl-[acyl-carrier protein] methyl ester  (cytosol)
   Genes: fabI

133. Pimeloyl-[ACP] methyl ester esterase (PMEACPE), EC 3.1.1.85
   H2O + Pimeloyl-[acyl-carrier protein] methyl ester => Methanol + Pimeloyl-[acyl-carrier protein]  (cytosol)
   Genes: bioH

134. 3-methyl-2-oxobutanoate hydroxymethyltransferase (MOHMT), EC 2.1.2.11
   3-Methyl-2-oxobutanoate + H2O + 5,10-Methylenetetrahydrofolate => 2-Dehydropantoate + 5,6,7,8-Tetrahydrofolate  (cytosol)
   Genes: panB

135. 2-dehydropantoate 2-reductase (DPR), EC 1.1.1.169
   2-Dehydropantoate + H+ + NADPH => NADP+ + (R)-Pantoate  (cytosol)
   Genes: panE or ilvC

136. Nicotinamide-nucleotide adenylyltransferase (NMNAT), EC 2.7.7.1, 2.7.7.18
   ATP C10H12N5O13P3 + H+ + NMN C11H14N2O8P => NAD+ + Diphosphate  (cytosol)
   Genes: nadD or nadR

137. NAD kinase (NADK), EC 2.7.1.23
   ATP C10H12N5O13P3 + NAD+ => ADP C10H12N5O10P2 + H+ + NADP+  (cytosol)
   Genes: nadK

138. NAD synthase (nh3) (NADS1), EC 6.3.1.5, 6.3.5.1
   ATP C10H12N5O13P3 + Deamino-NAD+ + Ammonium => AMP C10H12N5O7P + H+ + NAD+ + Diphosphate  (cytosol)
   Genes: nadE

139. Octanoate non-lipoylated apo domain ligase (OCTNLL)
   ATP C10H12N5O13P3 + H+ + Octanoate (n-C8:0) => AMP C10H12N5O7P + Octanoate (protein bound) + Diphosphate  (cytosol)
   Genes: lplA

140. 2-Octaprenyl-6-methoxy-benzoquinol methylase (OMBZLM), EC 2.1.1.201
   2-Octaprenyl-6-methoxy-1,4-benzoquinol + S-Adenosyl-L-methionine => 2-Octaprenyl-3-methyl-6-methoxy- 1,4-benzoquinol + S-Adenosyl-L-homocysteine + H+  (cytosol)
   Genes: ubiE

141. Alpha-ribazole 5-phosphate phosphatase (RZ5PP), EC 3.1.3.73
   N1-(5-Phospho-alpha-D-ribosyl)-5,6-dimethylbenzimidazole + H2O => Phosphate + N1-(alpha-D-ribosyl)-5,6-dimethylbenzimidazole  (cytosol)
   Genes: cobC

142. Adenosylcobalamin 5'-phosphate synthase (ADOCBLS), EC 2.7.8.26
   Adenosine-GDP-cobinamide + N1-(alpha-D-ribosyl)-5,6-dimethylbenzimidazole => Adenosylcobalamin + GMP C10H12N5O8P + H+  (cytosol)
   Genes: cobS

143. Pyridoxamine kinase (PYDAMK), EC 2.7.1.35
   ATP C10H12N5O13P3 + Pyridoxamine => ADP C10H12N5O10P2 + H+ + Pyridoxamine 5'-phosphate  (cytosol)
   Genes: pdxK

144. Pyridoxine kinase (PYDXNK), EC 2.7.1.35
   ATP C10H12N5O13P3 + Pyridoxine => ADP C10H12N5O10P2 + H+ + Pyridoxine 5'-phosphate  (cytosol)
   Genes: pdxK

145. O-succinylbenzoate-CoA ligase (SUCBZL), EC 6.2.1.26
   ATP C10H12N5O13P3 + CoA + O-Succinylbenzoate => AMP C10H12N5O7P + Diphosphate + O-Succinylbenzoyl-CoA  (cytosol)
   Genes: menE

146. Tyrosine lyase (TYRL), EC 4.1.99.19
   S-Adenosyl-L-methionine + NADPH + L-Tyrosine => P-Cresol + 5'-Deoxyadenosine + Dehydroglycine + H+ + L-Methionine + NADP+  (cytosol)
   Genes: thiG

Genes: cof, nudJ, mtn, acpS, acpT, pabC, pabB, pabA, cobS, bioA, ubiE, thiC, panD, nadB, bioF, moeA, mobA, mobB, bisC, ispE, bioB, ubiC, moaA, moaC, hemF, hemN, ribD, ribB, bioD, folA, folM, folC, mutT, nudB, folB, coaE, panE, ilvC, folP, dxr, dxs, ispA, ispH, xylB, gapA, epd, fabI, hemH, ribF, ssuE, fre, cysI, cysJ, hemL, frmA, hemA, gltX, ubiA, hemC, thiD, pdxK, gor, folK, folE, ribA, idi, ytfE, menF, iscS, lplA, bioC, ispD, fldA, ispG, fldB, ispF, moaD, mocA, panB, mog, moaE, moeB, nadD, nadR, nadK, nadC, nadE, fabB, panC, ispB, fabZ, fabG, fabH, serC, ubiX, ubiD, pdxA, pdxJ, ubiB, pdxB, bioH, coaA, hemB, dfp, hemG, cobC, sufE, sufS, sufD, sufC, sufB, cyaY, sufA, menD, coaD, frmB, yeiG, menH, cysG, pdxY, nadA, ybhA, yigL, menE, thiI, thiH, thiF, thiS, ribC, ribE, thiL, thiE, citG, thiG, ispU, hemX, hemD, hemE